AGORA2 Streptococcus agalactiae str Gottschalk 31825: Nucleotide salvage pathway
Organism: Streptococcus agalactiae str Gottschalk 31825
4 reactions and 8 genes.

- Adenine + 5-Phospho-alpha-D-ribose 1-diphosphate -> AMP + Diphosphate in the cytosol. Adenine Phosphoribosyltransferase (EC 2.4.2.7, 2.4.2.8), encoded by QOR44_RS06015 [WP_000365343.1] or SAG0213_RS120090. Rhea 16612; KEGG R00190; MetaNetX MNXR95482.
- Guanine + 5-Phospho-alpha-D-ribose 1-diphosphate -> GMP + Diphosphate in the cytosol. Guanine Phosphoribosyltransferase (EC 2.4.2.22, 2.4.2.7, 2.4.2.8), encoded by hpt [WP_000892188.1] or SAG0213_RS115215. Rhea 25427; KEGG R01229; MetaNetX MNXR100409.
- Hypoxanthine + 5-Phospho-alpha-D-ribose 1-diphosphate -> IMP + Diphosphate in the cytosol. Hypoxanthine Phosphoribosyltransferase (Hypoxanthine) (EC 2.4.2.8), encoded by SAG0213_RS115215 or hpt [WP_000892188.1]. Rhea 17976; KEGG R01132; MetaNetX MNXR100752.
- 5-Phospho-alpha-D-ribose 1-diphosphate + uracil -> Diphosphate + UMP in the cytosol. uracil phosphoribosyltransferase (EC 2.4.2.9), encoded by SAG0213_RS118625 and (WP_000155910.1 or SAG0213_RS117650 or SAG0213_RS118625 or upp [WP_000514490.1]). KEGG R00966; MetaNetX MNXR105142.